One subsystem of Model Exported from COBRA Toolbox (emilpaulitz/PCM), a genome-scale metabolic model of an organism or community that the file does not name: 5 reactions and 4 genes.

1. IMP_L-Aspartate ligase, EC 6.3.4.4
   Aspartate + Inosine 5-Monophosphate + Guanosine triphosphate + 2.22899 prot_G00894 → Orthophosphate + 2 H+, proton + adenylo-succinate + Guanosine diphosphate  (chloroplast)
   Genes: ATBur_0_3G52650

2. N6-(1,2-dicarboxyethyl)AMP AMP-lyase (fumarate-forming), EC 4.3.2.2
   adenylo-succinate + 1.83548 prot_G00101 → Adenosine 5-monophosphate + Fumarate  (chloroplast)
   Genes: ATBur_0_1G41210

3. ATP:AMP phosphotransferase, EC 2.7.4.3
   Adenosine 5-monophosphate + Adenosine 5-triphosphate + 0.0174127 prot_G01524 → 2 Adenosine 5-diphosphate  (chloroplast)
   Genes: ATBur_0_5G35720

4. ATP:AMP phosphotransferase (reversible), EC 2.7.4.3
   2 Adenosine 5-diphosphate + 0.0174127 prot_G01524 → Adenosine 5-monophosphate + Adenosine 5-triphosphate  (chloroplast)
   Genes: ATBur_0_5G35720

5. N6-(1,2-dicarboxyethyl)AMP AMP-lyase (fumarate-forming), EC 4.3.2.2
   adenylo-succinate + 1.85419 prot_G01193 → Adenosine 5-monophosphate + Fumarate  (chloroplast)
   Genes: ATBur_0_4G25830

Subsystem: MetaCyc:adenosine ribonucleotides de novo biosynthesis